Phenylalanine, tyrosine and tryptophan biosynthesis in Lacticaseibacillus casei
Subsystem of Lactobacillus casei strain DPC6800 (Tjmoutinho/Lactobacillus), a genome-scale metabolic model of Lacticaseibacillus casei. It holds 7 reactions and 10 genes.
The model file names no subsystems; reactions are grouped by the subsystem or pathway that their identifiers have in BiGG, VMH, KEGG or MetaCyc, so a group may be only a fragment of its pathway.

1. Shikimate:NADP+ 3-oxidoreductase, EC 1.1.1.25, 1.1.1.282
   NADP + Shikimate ⇌ NADPH + H+ + 3-Dehydroshikimate  (cytosol)
   Genes: 1582__SBML_DOT/SBML_DOT__peg_._1936 or 1582__SBML_DOT/SBML_DOT__peg_._1938 or 1582__SBML_DOT/SBML_DOT__peg_._1939

2. L-arogenate:2-oxoglutarate aminotransferase, EC 2.6.1.57, 2.6.1.78
   Oxaloacetate + Pretyrosine ⇌ L-Aspartate + Prephenate  (cytosol)
   Genes: 1582__SBML_DOT/SBML_DOT__peg_._1739 or 1582__SBML_DOT/SBML_DOT__peg_._3320

3. N-(5-Phospho-D-ribosyl)anthranilate:pyrophosphate phosphoribosyl-transferase, EC 2.4.2.18
   Anthranilate + PRPP → PPi + H+ + N-5-phosphoribosyl-anthranilate  (cytosol)
   Genes: 1582__SBML_DOT/SBML_DOT__peg_._1474

4. N-(5-Phospho-beta-D-ribosyl)anthranilate ketol-isomerase, EC 5.3.1.24
   N-5-phosphoribosyl-anthranilate ⇌ 1-(2-carboxyphenylamino)-1-deoxyribulose 5-phosphate  (cytosol)
   Genes: 1582__SBML_DOT/SBML_DOT__peg_._1476

5. 1-(2-Carboxyphenylamino)-1-deoxy-D-ribulose-5-phosphate carboxy-lyase(cyclizing), EC 4.1.1.48
   H+ + 1-(2-carboxyphenylamino)-1-deoxyribulose 5-phosphate → H2O + CO2 + Indoleglycerol phosphate  (cytosol)
   Genes: 1582__SBML_DOT/SBML_DOT__peg_._1475

6. (1S,2R)-1-C-(indol-3-yl)glycerol 3-phosphate D-glyceraldehyde-3-phosphate-lyase, EC 4.1.2.8, 4.2.1.20
   Indoleglycerol phosphate ⇌ Glyceraldehyde3-phosphate + indol  (cytosol)
   Genes: 1582__SBML_DOT/SBML_DOT__peg_._1477 and 1582__SBML_DOT/SBML_DOT__peg_._1478

7. L-serine hydro-lyase (adding indole; L-tryptophan-forming), EC 4.2.1.122, 4.2.1.20
   L-Serine + indol → H2O + L-Tryptophan  (cytosol)
   Genes: 1582__SBML_DOT/SBML_DOT__peg_._1477 and 1582__SBML_DOT/SBML_DOT__peg_._1478